One subsystem of Dyadobacter_sp_SG02 (AuReMe/HoloInteract), a genome-scale metabolic model of Dyadobacter sp. SG02: 3 reactions and 3 genes.

reaction | equation | compartment | EC | gene rule | PMID
glycogen debranching protein GlgX | a glycogen + H2O → a maltodextrin | cytosol | - | BMW93_RS18290 | -
malto-oligosyltrehalose synthase | a maltodextrin → a maltooligosyl-trehalose | cytosol | - | BMW93_RS33420 | -
malto-oligosyltrehalose trehalohydrolase | a maltooligosyl-trehalose + H2O → a maltodextrin + α,α-trehalose | cytosol | - | BMW93_RS18295 | -

Subsystem: trehalose biosynthesis V